B_fragilis_HM_709 (behzadk/ParaGEM): Pyrimidine metabolism
Organism: an organism or community that the file does not name
3 reactions and 3 genes.
The model file names no subsystems; reactions are grouped by the subsystem or pathway that their identifiers have in BiGG, VMH, KEGG or MetaCyc, so a group may be only a fragment of its pathway.

- DCMP + H+ + H2O <-> DUMP + Ammonium in the cytosol. DCMP deaminase (EC 3.5.4.12), encoded by EIK38426_1.
- Cytidine + ITP -> CMP + H+ + IDP in the cytosol. ITP:cytidine 5'-phosphotransferase (EC 2.7.1.48), encoded by EIK36855_1.
- ITP + Uridine -> H+ + IDP + UMP in the cytosol. Uridine kinase (ITP:Uridine) (EC 2.7.1.48), encoded by EIK36855_1 or EIK37692_1.

Genes: EIK38426_1, EIK36855_1, EIK37692_1